One subsystem of Sphingomonas_sp_MAG_01_testmultiplegenomes (TheMEMOLab/SalmonMicrobialGenomeAtlas_SMGA), a genome-scale metabolic model of an organism or community that the file does not name: 55 reactions and 33 genes.

- AMP + ATP ⇌ 2 ADP in the cytosol. Adenylate Kinase (EC 2.7.4.3), encoded by Sphingomonas_sp._MAG_01__testmultiplegenomes.RAST.CDS.315.
- ADPribose + Water → AMP + 2 proton + alpha-D-Ribose 5-phosphate in the cytosol. ADPribose Diphosphatase (EC 3.6.1.13), encoded by Sphingomonas_sp._MAG_01__testmultiplegenomes.RAST.CDS.1720.
- AMP + Water → Adenine + alpha-D-Ribose 5-phosphate in the cytosol. AMP nucleosidase (EC 3.2.2.4), encoded by Sphingomonas_sp._MAG_01__testmultiplegenomes.RAST.CDS.2839.
- Water + adenosine 3,5-bismonophosphate(4-) → AMP + hydrogenphosphate in the cytosol. 3, 5-Bisphosphate Nucleotidase (EC 3.1.3.7, 3.1.3.97), encoded by Sphingomonas_sp._MAG_01__testmultiplegenomes.RAST.CDS.1868.
- ATP + CMP ⇌ ADP + CDP in the cytosol. Cytidylate Kinase (CMP) (EC 2.7.4.14, 2.7.4.25), encoded by Sphingomonas_sp._MAG_01__testmultiplegenomes.RAST.CDS.3092.
- ATP + CDP ⇌ ADP + CTP in the cytosol. Nucleoside-Diphosphate Kinase (ATP:CDP) (EC 2.7.4.6), encoded by Sphingomonas_sp._MAG_01__testmultiplegenomes.RAST.CDS.729.
- CTP + Water + proton → Ammonium + UTP in the cytosol. dCTP deaminase (EC 3.5.4.13), encoded by Sphingomonas_sp._MAG_01__testmultiplegenomes.RAST.CDS.3361.
- ATP + Ammonium + UTP → ADP + CTP + 2 proton + hydrogenphosphate in the cytosol. CTP Synthase (NH3) (EC 6.3.4.2), encoded by Sphingomonas_sp._MAG_01__testmultiplegenomes.RAST.CDS.1417.
- CTP + Water → CMP + proton + Diphosphate in the cytosol. Nucleoside triphosphate pyrophosphorylase (ctp) (EC 3.6.1.65, 3.6.1.8, 3.6.1.9), encoded by Sphingomonas_sp._MAG_01__testmultiplegenomes.RAST.CDS.127.
- ATP + UDP ⇌ ADP + UTP in the cytosol. Nucleoside-Diphosphate Kinase (ATP:UDP) (EC 2.7.4.6), encoded by Sphingomonas_sp._MAG_01__testmultiplegenomes.RAST.CDS.729.
- Water + UTP → proton + Diphosphate + UMP in the cytosol. Nucleoside triphosphate pyrophosphorylase (utp) (EC 3.6.1.8, 3.6.1.9), encoded by Sphingomonas_sp._MAG_01__testmultiplegenomes.RAST.CDS.127.
- ATP + UMP ⇌ ADP + UDP in the cytosol. UMP Kinase (EC 2.7.4.14, 2.7.4.22, 2.7.4.4), encoded by Sphingomonas_sp._MAG_01__testmultiplegenomes.RAST.CDS.3381.
- CDP + Reduced thioredoxin → dCDP + Water + Oxidized thioredoxin in the cytosol. Ribonucleoside-Diphosphate Reductase (CDP) (EC 1.17.4.1), encoded by Sphingomonas_sp._MAG_01__testmultiplegenomes.RAST.CDS.72.
- ATP + dCMP ⇌ ADP + dCDP in the cytosol. Cytidylate Kinase (dCMP) (EC 2.7.4.13, 2.7.4.14, 2.7.4.25), encoded by Sphingomonas_sp._MAG_01__testmultiplegenomes.RAST.CDS.3092.
- ATP + dCDP ⇌ ADP + dCTP in the cytosol. Nucleoside-Diphosphate Kinase (ATP:dCDP) (EC 2.7.4.6), encoded by Sphingomonas_sp._MAG_01__testmultiplegenomes.RAST.CDS.729.
- dCTP + Water + proton → dUTP + Ammonium in the cytosol. dCTP deaminase (EC 3.5.4.13), encoded by Sphingomonas_sp._MAG_01__testmultiplegenomes.RAST.CDS.3361.
- ATP + dUDP ⇌ ADP + dUTP in the cytosol. Nucleoside-Diphosphate Kinase (ATP:dUDP) (EC 2.7.4.6), encoded by Sphingomonas_sp._MAG_01__testmultiplegenomes.RAST.CDS.729.
- ATP + Deoxyuridine → ADP + dUMP + proton in the cytosol. Deoxyuridine Kinase (ATP:Deoxyuridine) (EC 2.7.1.145, 2.7.1.21), encoded by Sphingomonas_sp._MAG_01__testmultiplegenomes.RAST.CDS.3710.
- dUMP + 5,10-Methylenetetrahydrofolate → 7,8-Dihydrofolate + dTMP in the cytosol. Thymidylate Synthase (EC 2.1.1.45), encoded by Sphingomonas_sp._MAG_01__testmultiplegenomes.RAST.CDS.3557.
- ATP + dTMP → ADP + dTDP in the cytosol. DTMP Kinase (EC 2.7.4.12, 2.7.4.13, 2.7.4.9), encoded by Sphingomonas_sp._MAG_01__testmultiplegenomes.RAST.CDS.2859.
- ATP + dTDP ⇌ ADP + dTTP in the cytosol. Nucleoside-Diphosphate Kinase (ATP:dTDP) (EC 2.7.4.6), encoded by Sphingomonas_sp._MAG_01__testmultiplegenomes.RAST.CDS.729.
- dTTP + Water → dTMP + proton + Diphosphate in the cytosol. Nucleoside triphosphate pyrophosphorylase (dttp) (EC 3.6.1.19, 3.6.1.9), encoded by Sphingomonas_sp._MAG_01__testmultiplegenomes.RAST.CDS.127.
- ATP + dUMP ⇌ ADP + dUDP in the cytosol. ATP:dUMP Phosphotransferase, encoded by Sphingomonas_sp._MAG_01__testmultiplegenomes.RAST.CDS.2859.
- Water + Hypoxanthine + Nicotinamide adenine dinucleotide → proton + Nicotinamide adenine dinucleotide - reduced + Xanthine in the cytosol. hypoxanthine dehydrogenase (EC 1.17.1.4), encoded by Sphingomonas_sp._MAG_01__testmultiplegenomes.RAST.CDS.674 or Sphingomonas_sp._MAG_01__testmultiplegenomes.RAST.CDS.3120 or Sphingomonas_sp._MAG_01__testmultiplegenomes.RAST.CDS.709.
- ATP + GDP ⇌ ADP + GTP in the cytosol. Nucleoside-Diphosphate Kinase (ATP:GDP) (EC 2.7.4.6), encoded by Sphingomonas_sp._MAG_01__testmultiplegenomes.RAST.CDS.729.
- ATP + dIDP ⇌ ADP + dITP(4-) in the cytosol. Nucleoside-Diphosphate Kinase (ATP:DIDP) (EC 2.7.4.6), encoded by Sphingomonas_sp._MAG_01__testmultiplegenomes.RAST.CDS.729.
- dITP(4-) + Water → 2-deoxyinosine 5-phosphate(2-) + proton + Diphosphate in the cytosol. Nucleoside Triphosphate Pyrophosphorylase (dITP) (EC 3.6.1.-, 3.6.1.66), encoded by Sphingomonas_sp._MAG_01__testmultiplegenomes.RAST.CDS.3159.
- ATP + IDP(3-) ⇌ ADP + ITP(3-) in the cytosol. Nucleoside-Diphosphate Kinase (ATP:IDP) (EC 2.7.4.6), encoded by Sphingomonas_sp._MAG_01__testmultiplegenomes.RAST.CDS.729.
- Water + ITP(3-) → proton + IMP + Diphosphate in the cytosol. Nucleoside Triphosphate Pyrophosphorylase (ITP) (EC 3.6.1.-, 3.6.1.8, 3.6.1.9), encoded by Sphingomonas_sp._MAG_01__testmultiplegenomes.RAST.CDS.3159.
- L-aspartate + GTP + IMP → N6-(1,2-Dicarboxyethyl)-AMP + GDP + 2 proton + hydrogenphosphate in the cytosol. Adenylosuccinate Synthase (EC 6.3.4.4), encoded by Sphingomonas_sp._MAG_01__testmultiplegenomes.RAST.CDS.3516.
- Water + IMP + Nicotinamide adenine dinucleotide → proton + Nicotinamide adenine dinucleotide - reduced + Xanthosine 5-phosphate in the cytosol. IMP Dehydrogenase (EC 1.1.1.205), encoded by Sphingomonas_sp._MAG_01__testmultiplegenomes.RAST.CDS.1373.
- ATP + L-glutamine + Water + Xanthosine 5-phosphate → AMP + L-glutamate + GMP + 2 proton + Diphosphate in the cytosol. GMP Synthase (EC 6.3.5.2), encoded by Sphingomonas_sp._MAG_01__testmultiplegenomes.RAST.CDS.851 or Sphingomonas_sp._MAG_01__testmultiplegenomes.RAST.CDS.851 or Sphingomonas_sp._MAG_01__testmultiplegenomes.RAST.CDS.3115.
- dATP + GMP ⇌ dADP + GDP in the cytosol. guanylate kinase (GMPdATP) (EC 2.7.4.8), no gene assigned.
- ATP + dADP ⇌ ADP + dATP in the cytosol. Nucleoside-Diphosphate Kinase (ATP:dADP) (EC 2.7.4.6), encoded by Sphingomonas_sp._MAG_01__testmultiplegenomes.RAST.CDS.729.
- ATP + dAMP(2-) ⇌ ADP + dADP in the cytosol. ATP:AMP Phosphotransferase Ec:2.7.4.11, encoded by Sphingomonas_sp._MAG_01__testmultiplegenomes.RAST.CDS.315.
- GMP + Water → Guanosine + hydrogenphosphate in the cytosol. 5-Nucleotidase (GMP) (EC 3.1.3.5), encoded by Sphingomonas_sp._MAG_01__testmultiplegenomes.RAST.CDS.1505 or Sphingomonas_sp._MAG_01__testmultiplegenomes.RAST.CDS.3535.
- Water + Xanthosine 5-phosphate → hydrogenphosphate + xanthosine in the cytosol. 5-Nucleotidase (XMP) (EC 3.1.3.5), encoded by Sphingomonas_sp._MAG_01__testmultiplegenomes.RAST.CDS.1505 or Sphingomonas_sp._MAG_01__testmultiplegenomes.RAST.CDS.3535.
- dAMP(2-) + Water → 2-deoxyadenosine + hydrogenphosphate in the cytosol. 5-Nucleotidase (dAMP) (EC 3.1.3.5, 3.1.3.89), encoded by Sphingomonas_sp._MAG_01__testmultiplegenomes.RAST.CDS.1505 or Sphingomonas_sp._MAG_01__testmultiplegenomes.RAST.CDS.3535.
- 2-deoxyadenosine + Water + proton → Deoxyinosine + Ammonium in the cytosol. Deoxyadenosine Deaminase (EC 3.5.4.4), encoded by Sphingomonas_sp._MAG_01__testmultiplegenomes.RAST.CDS.1857.
- GTP + Water → GDP + proton + hydrogenphosphate in the cytosol. nucleoside-triphosphatase (GTP) (EC 3.6.1.15, 3.6.1.5, 3.6.5.1), encoded by Sphingomonas_sp._MAG_01__testmultiplegenomes.RAST.CDS.2678.
- Water + XTP → proton + Diphosphate + Xanthosine 5-phosphate in the cytosol. Nucleoside Triphosphate Pyrophosphorylase (XTP) (EC 3.6.1.-, 3.6.1.66), encoded by Sphingomonas_sp._MAG_01__testmultiplegenomes.RAST.CDS.3159.
- ATP + Water → AMP + proton + Diphosphate in the cytosol. Nucleoside triphosphate pyrophosphorylase (atp) (EC 3.6.1.8, 3.6.1.9), encoded by Sphingomonas_sp._MAG_01__testmultiplegenomes.RAST.CDS.127.
- 3,5-cyclic AMP(1-) + Water → AMP + proton in the cytosol. 3, 5-Cyclic-Nucleotide Phosphodiesterase (EC 3.1.4.17, 3.1.4.53), encoded by Sphingomonas_sp._MAG_01__testmultiplegenomes.RAST.CDS.3891.
- Water + Guanosine 3,5-bis(diphosphate) → GDP + Diphosphate in the cytosol. guanosine-3,5-bis(diphosphate) 3-diphosphatase (EC 3.1.7.2), encoded by Sphingomonas_sp._MAG_01__testmultiplegenomes.RAST.CDS.1239.
- ADP + Reduced thioredoxin → dADP + Water + Oxidized thioredoxin in the cytosol. Ribonucleoside-Diphosphate Reductase (ADP) (EC 1.17.4.1), encoded by Sphingomonas_sp._MAG_01__testmultiplegenomes.RAST.CDS.72.
- GDP + Reduced thioredoxin → dGDP + Water + Oxidized thioredoxin in the cytosol. Ribonucleoside-Diphosphate Reductase (GDP) (EC 1.17.4.1), encoded by Sphingomonas_sp._MAG_01__testmultiplegenomes.RAST.CDS.523 or Sphingomonas_sp._MAG_01__testmultiplegenomes.RAST.CDS.72.
- ATP + dGDP ⇌ ADP + dGTP in the cytosol. Nucleoside-Diphosphate Kinase (ATP:dGDP) (EC 2.7.4.6), encoded by Sphingomonas_sp._MAG_01__testmultiplegenomes.RAST.CDS.729.
- dGTP + Water → dGMP + proton + Diphosphate in the cytosol. Nucleoside triphosphate pyrophosphorylase (dgtp) (EC 3.6.1.-, 3.6.1.19, 3.6.1.9), encoded by Sphingomonas_sp._MAG_01__testmultiplegenomes.RAST.CDS.127.
- dGMP + Water → Deoxyguanosine + hydrogenphosphate in the cytosol. 5-Nucleotidase (dGMP) (EC 3.1.3.5, 3.1.3.89), encoded by Sphingomonas_sp._MAG_01__testmultiplegenomes.RAST.CDS.3535 or Sphingomonas_sp._MAG_01__testmultiplegenomes.RAST.CDS.1505.
- dGTP + Water → Deoxyguanosine + triphosphate(5-) in the cytosol. Nucleoside triphosphate tripolyhydrolase (EC 3.1.5.1), encoded by Sphingomonas_sp._MAG_01__testmultiplegenomes.RAST.CDS.1762.
- AMP + triphosphate(5-) ⇌ ADP + Diphosphate in the cytosol. adenylate kinase (Inorganic triphosphate) (EC 2.7.4.3), encoded by Sphingomonas_sp._MAG_01__testmultiplegenomes.RAST.CDS.315.
- Reduced thioredoxin + UDP → dUDP + Water + Oxidized thioredoxin in the cytosol. Ribonucleoside-Diphosphate Reductase (UDP) (EC 1.17.4.1), encoded by Sphingomonas_sp._MAG_01__testmultiplegenomes.RAST.CDS.72.
- ATP + proton + sulfate → 5-adenylyl sulfate(2-) + Diphosphate in the cytosol. Sulfate Adenylyltransferase (EC 2.7.7.4), encoded by Sphingomonas_sp._MAG_01__testmultiplegenomes.RAST.CDS.3052 or (Sphingomonas_sp._MAG_01__testmultiplegenomes.RAST.CDS.3053 or Sphingomonas_sp._MAG_01__testmultiplegenomes.RAST.CDS.1869).
- 5-adenylyl sulfate(2-) + ATP → ADP + proton + Phosphoadenosine phosphosulfate in the cytosol. Adenylyl-Sulfate Kinase (EC 2.7.1.25), encoded by Sphingomonas_sp._MAG_01__testmultiplegenomes.RAST.CDS.1869 or Sphingomonas_sp._MAG_01__testmultiplegenomes.RAST.CDS.3053.
- ATP + Thymidine → ADP + dTMP + proton in the cytosol. Thymidine Kinase (ATP:Thymidine) (EC 2.7.1.145, 2.7.1.21), encoded by Sphingomonas_sp._MAG_01__testmultiplegenomes.RAST.CDS.3710.

Genes: Sphingomonas_sp._MAG_01__testmultiplegenomes.RAST.CDS.315, Sphingomonas_sp._MAG_01__testmultiplegenomes.RAST.CDS.1720, Sphingomonas_sp._MAG_01__testmultiplegenomes.RAST.CDS.1869, Sphingomonas_sp._MAG_01__testmultiplegenomes.RAST.CDS.3053, Sphingomonas_sp._MAG_01__testmultiplegenomes.RAST.CDS.3516, Sphingomonas_sp._MAG_01__testmultiplegenomes.RAST.CDS.2839, Sphingomonas_sp._MAG_01__testmultiplegenomes.RAST.CDS.1868, Sphingomonas_sp._MAG_01__testmultiplegenomes.RAST.CDS.1417, Sphingomonas_sp._MAG_01__testmultiplegenomes.RAST.CDS.3092, Sphingomonas_sp._MAG_01__testmultiplegenomes.RAST.CDS.1857, Sphingomonas_sp._MAG_01__testmultiplegenomes.RAST.CDS.3361, Sphingomonas_sp._MAG_01__testmultiplegenomes.RAST.CDS.2859, Sphingomonas_sp._MAG_01__testmultiplegenomes.RAST.CDS.3710, Sphingomonas_sp._MAG_01__testmultiplegenomes.RAST.CDS.851, Sphingomonas_sp._MAG_01__testmultiplegenomes.RAST.CDS.3115, Sphingomonas_sp._MAG_01__testmultiplegenomes.RAST.CDS.674, Sphingomonas_sp._MAG_01__testmultiplegenomes.RAST.CDS.3120, Sphingomonas_sp._MAG_01__testmultiplegenomes.RAST.CDS.709, Sphingomonas_sp._MAG_01__testmultiplegenomes.RAST.CDS.1373, Sphingomonas_sp._MAG_01__testmultiplegenomes.RAST.CDS.729, Sphingomonas_sp._MAG_01__testmultiplegenomes.RAST.CDS.1505, Sphingomonas_sp._MAG_01__testmultiplegenomes.RAST.CDS.3535, Sphingomonas_sp._MAG_01__testmultiplegenomes.RAST.CDS.2678, Sphingomonas_sp._MAG_01__testmultiplegenomes.RAST.CDS.127, Sphingomonas_sp._MAG_01__testmultiplegenomes.RAST.CDS.3159, Sphingomonas_sp._MAG_01__testmultiplegenomes.RAST.CDS.1762, Sphingomonas_sp._MAG_01__testmultiplegenomes.RAST.CDS.3891, Sphingomonas_sp._MAG_01__testmultiplegenomes.RAST.CDS.1239, Sphingomonas_sp._MAG_01__testmultiplegenomes.RAST.CDS.72, Sphingomonas_sp._MAG_01__testmultiplegenomes.RAST.CDS.523, Sphingomonas_sp._MAG_01__testmultiplegenomes.RAST.CDS.3052, Sphingomonas_sp._MAG_01__testmultiplegenomes.RAST.CDS.3557, Sphingomonas_sp._MAG_01__testmultiplegenomes.RAST.CDS.3381

Subsystem: Nucleotide interconversion